Path2Models BMID000000140289: Ethylbenzene degradation
Organism: Azoarcus sp. (strain BH72)
2 reactions and 13 genes.
The model assigns no subsystems; reactions are grouped by the KEGG pathway of their KEGG reaction, so a group may be only a fragment of its pathway. Arrows are two-way because the pipeline did not curate directions.

1. R05506, EC 2.3.1.-, 2.3.1.16
   CoA + 3-oxo-3-phenylpropionyl-CoA <-> acetyl-CoA(4-) + benzoyl-CoA  (intracellular)
   Genes: azo0310 or azo0469 or azo3059 or azo0148 or azo0214 or azo0258 or azo0592 or azo2820 or azo3710 or MetaCyc_GCO7_3304_MONOMER

2. R05440, EC 1.14.12.-
   H(+) + NADH(2-) + ethylbenzene + dioxygen <-> cis-1,2-dihydro-3-ethylcatechol + NAD(+)  (intracellular)
   Genes: azo1220 or azo2514 or azo2529

Genes: azo0310, azo0469, azo3059, azo0148, azo0214, azo0258, azo0592, azo2820, azo3710, MetaCyc_GCO7_3304_MONOMER, azo1220, azo2514, azo2529